One subsystem of 1262872.0 (lanl/friendlyNets), a genome-scale metabolic model of Dorea sp. CAG:105: 7 reactions and 4 genes.
The model file names no subsystems; reactions are grouped by the subsystem or pathway that their identifiers have in BiGG, VMH, KEGG or MetaCyc, so a group may be only a fragment of its pathway.

1. UDP-N-acetylmuramate:NADP+ oxidoreductase, EC 1.1.1.158, 1.3.1.98
   NADP + UDP-MurNAc ⇌ UDP-N-acetylglucosamine enolpyruvate + NADPH + H+  (cytosol)
   Genes: CCX75713.1

2. Acetyl-CoA:D-glucosamine-1-phosphate N-acetyltransferase, EC 2.3.1.157
   D-Glucosamine1-phosphate + Acetyl-CoA → N-Acetyl-D-glucosamine1-phosphate + CoA + H+  (cytosol)
   Genes: CCX73852.1

3. UTP:N-acetyl-alpha-D-glucosamine-1-phosphate uridylyltransferase, EC 2.7.7.23
   UTP + N-Acetyl-D-glucosamine1-phosphate → PPi + UDP-N-acetylglucosamine  (cytosol)
   Genes: CCX73852.1

4. Phosphoenolpyruvate:UDP-N-acetyl-D-glucosamine 1-carboxyvinyl-transferase, EC 2.5.1.7
   UDP-N-acetylglucosamine + Phosphoenolpyruvate → Phosphate + UDP-N-acetylglucosamine enolpyruvate  (cytosol)
   Genes: CCX75770.1

5. UDP-N-acetyl-D-glucosamine 4-epimerase, EC 5.1.3.2, 5.1.3.7
   UDP-N-acetylglucosamine → UDP-N-acetyl-D-galactosamine  (cytosol)

6. UDP-N-acetyl-D-glucosamine 2-epimerase, EC 5.1.3.14
   UDP-N-acetylglucosamine → UDP-N-acetyl-D-mannosamine  (cytosol)

7. D-Glucosamine 1-phosphate 1,6-phosphomutase, EC 5.4.2.10
   D-Glucosamine1-phosphate ⇌ D-Glucosamine phosphate  (cytosol)
   Genes: CCX73913.1

Genes: CCX75713.1, CCX75770.1, CCX73852.1, CCX73913.1

Subsystem: Amino sugar and nucleotide sugar metabolism